EMBL GEMs Didymococcus colitermitum TAV2: Alternate Carbon Metabolism
Organism: Didymococcus colitermitum TAV2
87 reactions and 89 genes.
The model file names no subsystems; reactions are grouped by the subsystem or pathway that their identifiers have in BiGG, VMH, KEGG or MetaCyc, so a group may be only a fragment of its pathway.

1. S-Propane-1,2-diol facilitated transport
   (S)-Propane-1,2-diol [extracellular space] <=> (S)-Propane-1,2-diol [cytosol]

2. 2hh24dd hydratase
   H2O + 2-Hydroxyhepta-2-4-dienedioate => 2,4-Dihydroxyhept-2-enedioate  (cytosol)
   Genes: WP_043589647.1

3. 2,4-dihydroxyhept-2-ene-1,7-dioic acid aldolase, EC 4.1.2.52
   2,4-Dihydroxyhept-2-enedioate => Pyruvate + Succinic semialdehyde  (cytosol)

4. 5-dehydro-D-gluconate reductase, EC 1.1.1.69
   5-Dehydro-D-gluconate + H+ + Nicotinamide adenine dinucleotide phosphate - reduced <=> D-Gluconate + Nicotinamide adenine dinucleotide phosphate  (cytosol)
   Genes: WP_043583851.1

5. Gluconokinase, EC 2.7.1.12
   ATP + D-Gluconate => 6-Phospho-D-gluconate + ADP + H+  (cytosol)
   Genes: WP_043583166.1

6. Arabinose-5-phosphate isomerase, EC 5.3.1.13
   D-Ribulose 5-phosphate <=> D-Arabinose 5-phosphate  (cytosol)
   Genes: WP_043587320.1

7. Alpha-amylase
   1,4-alpha-D-glucan => Maltohexaose  (cytosol)

8. Amylomaltase (maltohexaose), EC 2.4.1.25
   Maltose + Maltohexaose => D-Glucose + Maltoheptaose  (cytosol)
   Genes: WP_081722259.1

9. Xylose isomerase, EC 5.3.1.5
   D-Glucose <=> D-Fructose  (cytosol)
   Genes: WP_043586639.1

10. Hexokinase (D-fructose:ATP), EC 2.7.1.4
   ATP + D-Fructose => ADP + D-Fructose 6-phosphate + H+  (cytosol)
   Genes: WP_043582443.1

11. Mannose-6-phosphate isomerase, EC 5.3.1.8
   D-Mannose 6-phosphate <=> D-Fructose 6-phosphate  (cytosol)
   Genes: WP_043582550.1 or WP_043585687.1 or WP_052362248.1

12. Maltodextrin glucosidase (maltoheptaose), EC 3.2.1.20
   H2O + Maltoheptaose => D-Glucose + Maltohexaose  (cytosol)
   Genes: WP_043583704.1

13. Maltodextrin glucosidase (maltohexaose), EC 3.2.1.20
   H2O + Maltohexaose => D-Glucose + Maltopentaose  (cytosol)
   Genes: WP_043583704.1

14. Amylomaltase (maltopentaose), EC 2.4.1.25
   Maltose + Maltopentaose => D-Glucose + Maltohexaose  (cytosol)
   Genes: WP_081722259.1

15. Maltodextrin glucosidase (maltopentaose), EC 3.2.1.74
   H2O + Maltopentaose => D-Glucose + Maltotetraose  (cytosol)
   Genes: WP_043583704.1

16. Amylomaltase (maltotetraose), EC 2.4.1.25
   Maltose + Maltotetraose => D-Glucose + Maltopentaose  (cytosol)
   Genes: WP_081722259.1

17. Maltodextrin glucosidase (maltotetraose)
   H2O + Maltotetraose => D-Glucose + Maltotriose  (cytosol)
   Genes: WP_043583704.1

18. Amylomaltase (maltotriose), EC 2.4.1.25
   Maltose + Maltotriose => D-Glucose + Maltotetraose  (cytosol)
   Genes: WP_081722259.1

19. Maltodextrin glucosidase (maltotriose), EC 3.2.1.20
   H2O + Maltotriose => D-Glucose + Maltose  (cytosol)
   Genes: WP_043583704.1

20. Maltose trehalose isomerase, EC 5.4.99.16
   Trehalose <=> Maltose  (cytosol)

21. N-Acetylneuraminate lyase, EC 4.1.3.3
   N-Acetylneuraminate => N-Acetyl-D-mannosamine + Pyruvate  (cytosol)
   Genes: WP_043581934.1 or WP_043584879.1

22. N-acetyl-D-mannosamine kinase, EC 2.7.1.60
   N-Acetyl-D-mannosamine + ATP => N-Acetyl-D-mannosamine 6-phosphate + ADP + H+  (cytosol)
   Genes: WP_043587285.1

23. N-acetylmannosamine 6-phosphate epimerase, EC 5.1.3.9
   N-Acetyl-D-mannosamine 6-phosphate <=> N-Acetyl-D-glucosamine 6-phosphate  (cytosol)

24. Adenosine hydrolase, EC 3.2.2.8
   Adenosine + H2O => Adenine + D-Ribose  (cytosol)
   Genes: WP_043588525.1

25. Ribokinase, EC 2.7.1.15
   ATP + D-Ribose => ADP + H+ + Alpha-D-Ribose 5-phosphate  (cytosol)
   Genes: WP_043582266.1 or WP_052362347.1

26. Phosphopentomutase, EC 5.4.2, 5.4.2.2, 5.4.2.7
   Alpha-D-Ribose 1-phosphate <=> Alpha-D-Ribose 5-phosphate  (cytosol)

27. L-fucose isomerase, EC 5.3.1.3
   D Arabinose <=> D-Ribulose  (cytosol)
   Genes: WP_043581874.1

28. L-arabinose isomerase, EC 5.3.1.4
   L-Arabinose <=> L-Ribulose  (cytosol)
   Genes: WP_043586648.1

29. L-ribulokinase (L-ribulose), EC 2.7.1.16
   ATP + L-Ribulose => ADP + H+ + L-Ribulose 5-phosphate  (cytosol)
   Genes: WP_052362031.1

30. L-ribulose-phosphate 4-epimerase, EC 5.1.3.4
   L-Ribulose 5-phosphate <=> D-Xylulose 5-phosphate  (cytosol)
   Genes: WP_043586649.1 or WP_052361577.1

31. 3,5-cyclic-nucleotide phosphodiesterase
   H2O + Cyclic diguanosine monophosphate => H+ + 5-Phosphoguanylyl(3->5)guanosine  (cytosol)
   Genes: WP_043584394.1 or WP_043586197.1 or WP_043586254.1 or WP_043588483.1 or WP_052360971.1 or WP_081722273.1

32. Cytidine hydrolase, EC 3.2.2.8
   Cytidine + H2O => Cytosine + D-Ribose  (cytosol)
   Genes: WP_043582341.1 or WP_043588525.1

33. D(-)-tartrate dehydratase, EC 4.2.1.81
   D-tartrate => H2O + Oxaloacetate  (cytosol)
   Genes: WP_043582437.1

34. Fructose-1-phosphate kinase, EC 2.7.1.56
   ATP + D-Fructose 1-phosphate => ADP + D-Fructose 1,6-bisphosphate + H+  (cytosol)
   Genes: WP_043583666.1

35. D-galactose 1-phosphatase, EC 3.1.3.94
   Alpha-D-Galactose 1-phosphate + H2O => D-Galactose + Phosphate  (periplasm)
   Genes: WP_043588585.1

36. L-galactonate oxidoreductase, EC 1.1.1.
   L-Galactonate + Nicotinamide adenine dinucleotide => H+ + Nicotinamide adenine dinucleotide - reduced + D-Tagaturonate  (cytosol)
   Genes: WP_043585419.1 or WP_043589531.1

37. Glucuronate isomerase (D-galacturonate), EC 5.3.1.12
   D-Galacturonate <=> D-Tagaturonate  (cytosol)
   Genes: WP_043589339.1

38. A-galactosidase (melibiose), EC 3.2.1.22
   H2O + Melibiose => D-Galactose + D-Glucose  (cytosol)
   Genes: WP_043583704.1 or WP_043585792.1 or WP_081722126.1

39. Galactokinase, EC 2.7.1.6
   ATP + D-Galactose <=> ADP + Alpha-D-Galactose 1-phosphate + H+  (cytosol)
   Genes: WP_043583922.1 or WP_043584835.1

40. Glucarate dehydratase, EC 4.2.1.40
   D-Glucarate => 5-Dehydro-4-deoxy-D-glucarate + H2O  (cytosol)
   Genes: WP_043585641.1

41. 5-dehydro-4-deoxyglucarate aldolase, EC 4.1.2.20
   5-Dehydro-4-deoxy-D-glucarate => 2-Hydroxy-3-oxopropanoate + Pyruvate  (cytosol)

42. Hydroxypyruvate isomerase, EC 5.3.1.22
   Hydroxypyruvate <=> 2-Hydroxy-3-oxopropanoate  (cytosol)
   Genes: WP_043582404.1

43. Tartronate semialdehyde reductase, EC 1.1.1.60
   2-Hydroxy-3-oxopropanoate + H+ + Nicotinamide adenine dinucleotide - reduced <=> (R)-Glycerate + Nicotinamide adenine dinucleotide  (cytosol)
   Genes: WP_081722251.1

44. Galactitol-1-phosphate dehydrogenase, EC 1.1.1.251, 1.1.1.
   Galactitol 1-phosphate + Nicotinamide adenine dinucleotide <=> H+ + Nicotinamide adenine dinucleotide - reduced + D-Tagatose 6-phosphate  (cytosol)
   Genes: WP_043582414.1 or WP_043587570.1

45. Phosphofructokinase, EC 2.7.1.56
   ATP + D-Tagatose 6-phosphate => ADP + H+ + D-Tagatose 1,6-biphosphate  (cytosol)
   Genes: WP_043583258.1 or WP_043583666.1

46. Tagatose-bisphosphate aldolase, EC 4.1.2.40
   D-Tagatose 1,6-biphosphate <=> Dihydroxyacetone phosphate + Glyceraldehyde 3-phosphate  (cytosol)

47. Alkaline phosphatase, EC 3.1.3.2
   Dihydroxyacetone phosphate + H2O => Dihydroxyacetone + Phosphate  (cytosol)
   Genes: WP_088179299.1

48. Glycerol-3-phosphate dehydrogenase (NADP), EC 1.1.1.94
   Glycerol 3-phosphate + Nicotinamide adenine dinucleotide phosphate <=> Dihydroxyacetone phosphate + H+ + Nicotinamide adenine dinucleotide phosphate - reduced  (cytosol)
   Genes: WP_043582720.1

49. Rhamnulose-1-phosphate aldolase, EC 4.1.2.19
   L-Rhamnulose 1-phosphate <=> Dihydroxyacetone phosphate + L-Lactaldehyde  (cytosol)

50. Lactaldehyde dehydrogenase, EC 1.2.1.22
   H2O + L-Lactaldehyde + Nicotinamide adenine dinucleotide => 2 H+ + L-Lactate + Nicotinamide adenine dinucleotide - reduced  (cytosol)

51. Glycerol kinase, EC 2.7.1.30
   ATP + Glycerol => ADP + Glycerol 3-phosphate + H+  (cytosol)
   Genes: WP_043586159.1

52. Glycine transaminase, EC 2.6.1.44
   L-Glutamate + Glyoxylate => 2-Oxoglutarate + Glycine  (cytosol)
   Genes: WP_043582755.1

53. Glucuronate isomerase (D-glucuronate), EC 5.3.1.12
   D-Glucuronate <=> D-Fructuronate  (cytosol)
   Genes: WP_043589339.1

54. Mannonate oxidoreductase, EC 1.1.1.57
   D-Mannonate + Nicotinamide adenine dinucleotide <=> D-Fructuronate + H+ + Nicotinamide adenine dinucleotide - reduced  (cytosol)

55. Hexokinase (D-mannose:ATP), EC 2.7.1.7
   ATP + D-Mannose => ADP + H+ + D-Mannose 6-phosphate  (cytosol)

56. Phosphomannomutase, EC 5.4.2.8
   D-Mannose 1-phosphate <=> D-Mannose 6-phosphate  (cytosol)
   Genes: WP_043584077.1

57. Hydroxypyruvate reductase (NADH), EC 1.1.1.81
   H+ + Hydroxypyruvate + Nicotinamide adenine dinucleotide - reduced => (R)-Glycerate + Nicotinamide adenine dinucleotide  (cytosol)
   Genes: WP_043581933.1 or WP_043582666.1 or WP_043582775.1 or WP_043585542.1 or WP_043586575.1 or WP_043587586.1

58. Hydroxypyruvate reductase (NADPH), EC 1.1.1.81
   H+ + Hydroxypyruvate + Nicotinamide adenine dinucleotide phosphate - reduced => (R)-Glycerate + Nicotinamide adenine dinucleotide phosphate  (cytosol)
   Genes: WP_043581933.1

59. Ketoinositol reductase
   Myo-Inositol + Nicotinamide adenine dinucleotide phosphate <=> H+ + Nicotinamide adenine dinucleotide phosphate - reduced + 2-Inosose  (cytosol)
   Genes: WP_043589342.1 or WP_052361204.1

60. B-galactosidase, EC 3.2.1.23
   H2O + Lactose => D-Galactose + D-Glucose  (cytosol)
   Genes: WP_043584054.1 or WP_043584270.1 or WP_043586430.1 or WP_043589137.1 or WP_088179278.1

61. B-galactosidase, EC 3.2.1.23
   H2O + Lactose => D-Galactose + D-Glucose  (periplasm)
   Genes: WP_052362022.1 or WP_088179278.1

62. Lyxose isomerase, EC 5.3.1.-
   L-Lyxose => L-Xylulose  (cytosol)
   Genes: WP_043586236.1

63. L-xylulokinase, EC 2.7.1.53
   ATP + L-Xylulose => ADP + H+ + L-Xylulose 5-phosphate  (cytosol)
   Genes: WP_052362031.1

64. L-xylulose 5-phosphate 3-epimerase, EC 5.1.3.22
   L-Xylulose 5-phosphate => L-Ribulose 5-phosphate  (cytosol)

65. 2-methylcitrate dehydratase, EC 4.2.1.79
   2-Methylcitrate => Cis-2-Methylaconitate + H2O  (cytosol)

66. 2-methylisocitrate dehydratase, EC 4.2.1.99
   Cis-2-Methylaconitate + H2O <=> Methylisocitrate  (cytosol)
   Genes: WP_043584146.1

67. D-mannonate hydrolyase, EC 4.2.1.8
   D-Mannonate => 2-Dehydro-3-deoxy-D-gluconate + H2O  (cytosol)
   Genes: WP_043584727.1

68. 2-dehydro-3-deoxygluconokinase, EC 2.7.1.45
   2-Dehydro-3-deoxy-D-gluconate + ATP => 2-Dehydro-3-deoxy-D-gluconate 6-phosphate + ADP + H+  (cytosol)
   Genes: WP_043582443.1 or WP_043584246.1

69. 2-Oxobutanoate formate lyase, EC 2.3.1.54
   2-Oxobutanoate + Coenzyme A => Formate + Propanoyl-CoA  (cytosol)
   Genes: WP_052361450.1 and WP_088179288.1

70. Pyruvate synthase
   2-Oxobutanoate + Coenzyme A + Ferredoxin (oxidized form 4:2) <=> CO2 + H+ + Propanoyl-CoA + Ferredoxin (reduced form 4:2)  (cytosol)

71. Propanoyl-CoA: succinate CoA-transferase, EC 2.8.3.1
   Propanoyl-CoA + Succinate => Propionate (n-C3:0) + Succinyl-CoA  (cytosol)
   Genes: WP_043582488.1

72. Propionate kinase, EC 2.7.2.15
   ADP + Propanoyl phosphate <=> ATP + Propionate (n-C3:0)  (cytosol)
   Genes: WP_043584934.1

73. Methylmalonyl-CoA mutase
   Succinyl-CoA => (S)-Methylmalonyl-CoA  (cytosol)
   Genes: WP_081722092.1

74. Methylmalonyl-CoA epimerase, EC 5.1.99.1
   (R)-Methylmalonyl-CoA <=> (S)-Methylmalonyl-CoA  (cytosol)
   Genes: WP_043587020.1

75. Methylmalonyl-CoA mutase, EC 5.4.99.2
   Succinyl-CoA => (R)-Methylmalonyl-CoA  (cytosol)
   Genes: WP_081722092.1 or (WP_081722092.1 and WP_088179309.1)

76. Phosphate acetyltransferase, EC 2.3.1.8
   Phosphate + Propanoyl-CoA => Coenzyme A + Propanoyl phosphate  (cytosol)
   Genes: WP_043582081.1

77. Phosphoglycolate phosphatase, EC 3.1.3.18
   2-Phosphoglycolate + H2O => Glycolate + Phosphate  (cytosol)
   Genes: WP_043587440.1 or WP_052361749.1

78. Phosphoglucomutase, EC 5.4.2.5
   D-Glucose 1-phosphate <=> D-Glucose 6-phosphate  (cytosol)
   Genes: WP_043582519.1 or WP_043588137.1 or WP_043588299.1

79. L-rhamnose isomerase, EC 5.3.1.14
   L-Rhamnose <=> L-Rhamnulose  (cytosol)
   Genes: WP_043584818.1 or WP_043586236.1

80. Rhamnulokinase, EC 2.7.1.5
   ATP + L-Rhamnulose => ADP + H+ + L-Rhamnulose 1-phosphate  (cytosol)
   Genes: WP_043586177.1

81. Sucrose hydrolyzing enzyme, EC 3.2.1.48
   H2O + Sucrose => D-Fructose + D-Glucose  (cytosol)

82. Alpha,alpha-trehalase, EC 3.2.1.28
   H2O + Trehalose => 2 D-Glucose  (cytosol)
   Genes: WP_052361911.1

83. Alpha,alpha-trehalase (periplasm), EC 3.2.1.28
   H2O + Trehalose => 2 D-Glucose  (periplasm)
   Genes: WP_052361785.1

84. UDPglucose 4-epimerase, EC 5.1.3.2
   UDPglucose <=> UDPgalactose  (cytosol)
   Genes: WP_043586486.1 or WP_043586578.1

85. Uridine hydrolase, EC 3.2.2.3
   H2O + Uridine => D-Ribose + Uracil  (cytosol)
   Genes: WP_043582341.1 or WP_043588525.1

86. Xylose isomerase, EC 5.3.1.5
   D-Xylose <=> D-Xylulose  (cytosol)
   Genes: WP_043586639.1

87. Xylulokinase, EC 2.7.1.17
   ATP + D-Xylulose => ADP + H+ + D-Xylulose 5-phosphate  (cytosol)
   Genes: WP_043588820.1 or WP_043588914.1 or WP_052362031.1

Genes: WP_043589647.1, WP_043583851.1, WP_043587320.1, WP_043581934.1, WP_043584879.1, WP_043588525.1, WP_088179299.1, WP_081722259.1, WP_043587285.1, WP_043581874.1, WP_043586648.1, WP_043584394.1, WP_043586197.1, WP_043586254.1, WP_043588483.1, WP_052360971.1, WP_081722273.1, WP_043582341.1, WP_043582443.1, WP_043584246.1, WP_043582437.1, WP_043583666.1, WP_043582720.1, WP_043588585.1, WP_043585419.1, WP_043589531.1, WP_043583922.1, WP_043584835.1, WP_043583704.1, WP_043585792.1, WP_081722126.1, WP_043585641.1, WP_043582414.1, WP_043587570.1, WP_043586159.1, WP_043582755.1, WP_043583166.1, WP_043589339.1, WP_043582404.1, WP_043581933.1, WP_043582666.1, WP_043582775.1, WP_043585542.1, WP_043586575.1, WP_043587586.1, WP_043589342.1, WP_052361204.1, WP_043584054.1, WP_043584270.1, WP_043586430.1, WP_043589137.1, WP_088179278.1, WP_052362022.1, WP_043586236.1, WP_043582550.1, WP_043585687.1, WP_052362248.1, WP_043584146.1, WP_043587020.1, WP_081722092.1, WP_088179309.1, WP_043584727.1, WP_052361450.1, WP_088179288.1, WP_043583258.1, WP_043587440.1, WP_052361749.1, WP_043582519.1, WP_043588137.1, WP_043588299.1, WP_043584077.1, WP_043584934.1, WP_043582488.1, WP_043582081.1, WP_043582266.1, WP_052362347.1, WP_052362031.1, WP_043586649.1, WP_052361577.1, WP_043584818.1, WP_043586177.1, WP_052361911.1, WP_052361785.1, WP_081722251.1, WP_043586486.1, WP_043586578.1, WP_043586639.1, WP_043588820.1, WP_043588914.1